AGORA2 Ruminococcaceae nov ERR1022311: Terpenoid backbone biosynthesis
Organism: Ruminococcaceae nov ERR1022311
10 reactions and 7 genes.

reaction | equation | compartment | EC | gene rule | PMID
1-deoxy-D-xylulose 5-phosphate synthase | Glyceraldehyde 3-phosphate + H+ + Pyruvate -> CO2 + 1-deoxy-D-xylulose 5-phosphate | cytosol | 4.1.3.37 | ERR1022311.contigs.RAST.CDS.1389 or ERR1022311.contigs.RAST.CDS.852 | -
1-deoxy-D-xylulose reductoisomerase, reversible | 1-deoxy-D-xylulose 5-phosphate + H+ + NADPH <-> 2-C-methyl-D-erythritol 4-phosphate + NADP+ | cytosol | 1.1.1.267 | ERR1022311.contigs.RAST.CDS.1598 | -
2-C-methyl-D-erythritol 4-phosphate cytidylyltransferase | 2-C-methyl-D-erythritol 4-phosphate + CTP + H+ -> 4-(cytidine 5-diphospho)-2-C-methyl-D-erythritol + Diphosphate | cytosol | 2.7.7.60 | ERR1022311.contigs.RAST.CDS.2606 | -
4-(cytidine 5-diphospho)-2-C-methyl-D-erythritol kinase | 4-(cytidine 5-diphospho)-2-C-methyl-D-erythritol + ATP -> 2-phospho-4-(cytidine 5-diphospho)-2-C-methyl-D-erythritol + ADP + H+ | cytosol | 2.7.1.148 | ERR1022311.contigs.RAST.CDS.850 | -
2-C-methyl-D-erythritol 2,4-cyclodiphosphate synthase | 2-phospho-4-(cytidine 5-diphospho)-2-C-methyl-D-erythritol -> 2-C-methyl-D-erythritol 2,4-cyclodiphosphate + CMP | cytosol | 4.6.1.12 | ERR1022311.contigs.RAST.CDS.2605 | -
2C-methyl-D-erythritol 2,4 cyclodiphosphate dehydratase | 2-C-methyl-D-erythritol 2,4-cyclodiphosphate + NADH -> 1-hydroxy-2-methyl-2-(E)-butenyl 4-diphosphate + H2O + NAD+ | cytosol | 1.17.7.1 | ERR1022311.contigs.RAST.CDS.1600 | -
1-hydroxy-2-methyl-2-(E)-butenyl 4-diphosphate reductase (dmpp) | 1-hydroxy-2-methyl-2-(E)-butenyl 4-diphosphate + H+ + NADH -> Dimethylallyl diphosphate + H2O + NAD+ | cytosol | 1.17.1.2 | - | -
Hexaprenyl-pyrophosphate-synthase | Farnesyl diphosphate + 3 Isopentenyl diphosphate -> all-trans-Hexaprenyl diphosphate + 3 Diphosphate | cytosol | 2.5.1.83 | - | -
trans-hexaprenyltranstransferase | all-trans-Hexaprenyl diphosphate + Isopentenyl diphosphate -> all-trans-Heptaprenyl diphosphate + Diphosphate | cytosol | 2.5.1.30 | - | -
all-trans-Heptaprenyltransferase | all-trans-Heptaprenyl diphosphate + Isopentenyl diphosphate -> all-trans-Octaprenyl diphosphate + Diphosphate | cytosol | 2.5.1.90 | - | -

Genes: ERR1022311.contigs.RAST.CDS.850, ERR1022311.contigs.RAST.CDS.1598, ERR1022311.contigs.RAST.CDS.1389, ERR1022311.contigs.RAST.CDS.852, ERR1022311.contigs.RAST.CDS.1600, ERR1022311.contigs.RAST.CDS.2605, ERR1022311.contigs.RAST.CDS.2606